One subsystem of AGORA2 Salmonella enterica subsp enterica serovar Newport str CVM 35188, a genome-scale metabolic model of Salmonella enterica subsp enterica serovar Newport str CVM 35188, version 2.01: 16 reactions and 20 genes.

reaction | equation | compartment | EC | gene rule | PMID
ATP:2-deoxy-5-hydroxymethylcytidine-5-diphosphate phosphotransferase | 2-Deoxy-5-hydroxymethylcytidine-5-diphosphate + ATP <-> 2-Deoxy-5-hydroxymethylcytidine-5-triphosphate + ADP | cytosol | - | WP_000963846.1 | -
Cytosine Deaminase | cytosine + H2O + H+ -> Ammonium + uracil | cytosol | 3.5.4.1 | SEEN188_RS23955 or WP_001180682.1 | -
Pyrimidine-Nucleoside Phosphorylase (Uracil) | phosphate + Uridine <-> alpha-D-Ribose 1-phosphate + uracil | cytosol | 2.4.2.2, 2.4.2.3 | WP_000045169.1 or SEEN188_RS29085 | -
dCTP aminohydrolase (dUMP-forming) | dCTP + 2 H2O -> dUMP + Ammonium + Diphosphate | cytosol | - | WP_000553526.1 or SEEN188_RS40885 | -
5-Nucleotidase (dUMP) | dUMP + H2O -> Deoxyuridine + phosphate | cytosol | 3.1.3.5, 3.1.3.89 | (SEEN188_RS28220 or SEEN188_RS39230 or SEEN188_RS32260) or SEEN188_RS32015 | -
Dihydropyrimidinase (5, 6-Dihydrouracil) | 5,6-dihydrouracil + H2O -> N-carbamoyl-beta-alaninate + H+ | cytosol | 3.5.2.2 | SEEN188_RS41410 | -
Dihydropyrimidinase (Dihydrothymine) | 5,6-dihydrothymine + H2O -> 3-Ureidoisobutyrate + H+ | cytosol | 3.5.2.2 | SEEN188_RS41410 | -
DUTP Diphosphatase | dUTP + H2O -> dUMP + H+ + Diphosphate | cytosol | 3.6.1.-, 3.6.1.23, 3.6.1.9 | (WP_000976078.1 or SEEN188_RS42720) or (SEEN188_RS25475 or WP_001520197.1 or WP_001281933.1) | -
5-Methylcytosine aminohydrolase | 5-Methylcytosine + H2O + H+ -> Ammonium + Thymine | cytosol | 3.5.4.1 | SEEN188_RS23955 or WP_001180682.1 | -
Thymidine Phosphorylase | phosphate + Thymidine <-> 2-Deoxy-D-ribose 1-phosphate + Thymine | cytosol | 2.4.2.2, 2.4.2.4 | SEEN188_RS27905 or WP_000477838.1 | -
5-Nucleotidase (UMP) | H2O + UMP -> phosphate + Uridine | cytosol | 3.1.3.5 | SEEN188_RS39230 or SEEN188_RS32260 or SEEN188_RS28220 | -
5-Nucleotidase (dCMP) | dCMP + H2O -> Deoxycytidine + phosphate | cytosol | 3.1.3.5, 3.1.3.89 | SEEN188_RS39230 or SEEN188_RS32260 or SEEN188_RS28220 | -
Deoxycytidine Deaminase | Deoxycytidine + H2O + H+ -> Deoxyuridine + Ammonium | cytosol | 3.5.4.5 | (SEEN188_RS40885 or WP_000553526.1) or SEEN188_RS38995 | -
5-Nucleotidase (CMP) | CMP + H2O -> Cytidine + phosphate | cytosol | 3.1.3.5, 3.1.3.91 | SEEN188_RS39230 or SEEN188_RS32260 or SEEN188_RS28220 | -
Cytidine Deaminase | Cytidine + H2O + H+ -> Ammonium + Uridine | cytosol | 3.5.4.5 | (WP_000553526.1 or SEEN188_RS40885) or SEEN188_RS38995 | -
5-Nucleotidase (dTMP) | dTMP + H2O -> phosphate + Thymidine | cytosol | 3.1.3.35, 3.1.3.5, 3.1.3.89 | SEEN188_RS39230 or SEEN188_RS32260 or SEEN188_RS28220 | -

Genes: WP_000963846.1, SEEN188_RS23955, WP_001180682.1, WP_000553526.1, SEEN188_RS40885, SEEN188_RS38995, SEEN188_RS41410, WP_000976078.1, SEEN188_RS42720, SEEN188_RS25475, WP_001520197.1, WP_001281933.1, SEEN188_RS28220, SEEN188_RS39230, SEEN188_RS32260, SEEN188_RS32015, WP_000045169.1, SEEN188_RS29085, SEEN188_RS27905, WP_000477838.1

Subsystem: Pyrimidine catabolism